beta-Alanine metabolism in Propionibacterium acidifaciens
Subsystem of 556499.3 (emmamglass/ProbioticsAndWomensHealth), a genome-scale metabolic model of Propionibacterium acidifaciens. It holds 5 reactions and 6 genes.
The model file names no subsystems; reactions are grouped by the subsystem or pathway that their identifiers have in BiGG, VMH, KEGG or MetaCyc, so a group may be only a fragment of its pathway.
Identifiers like pacd:EGX94_12430 are KEGG genes, often of other species, which seem to stand in for this genome's matching genes.

reaction | equation | compartment | EC | gene rule | PMID
3-Oxopropanoate:NAD+ oxidoreductase (decarboxylating, | NAD + CoA + 3-Oxopropanoate <-> NADH + CO2 + Acetyl-CoA | cytosol | 1.2.1.18, 1.2.1.27 | pacd:EGX94_12430 | -
3-Oxopropanoate:NADP+ oxidoreductase (decarboxylating, | NADP + CoA + 3-Oxopropanoate <-> NADPH + CO2 + Acetyl-CoA | cytosol | 1.2.1.18 | pacd:EGX94_12430 | -
3-aminopropanal:NAD+ oxidoreductase | 3-Aminopropanal + H2O + NAD <-> beta-Alanine + NADH + 2 H+ | cytosol | 1.2.1.-, 1.2.1.19, 1.2.1.3 | paus:NCTC13651_02003 | -
3-Hydroxypropionyl-CoA hydro-lyase | 3-Hydroxypropanoyl-CoA <-> Acrylyl-CoA + H2O | cytosol | 4.2.1.116, 4.2.1.17 | dex:HWD60_13890 or pacd:EGX94_04005 or pacd:EGX94_10675 | -
Propanoyl-Coa:(Acceptor) 2,3-Oxidoreductase | Acrylyl-CoA + FADH2 -> FAD + Propionyl-CoA | cytosol | 1.3.99.3 | pacd:EGX94_13025 | -